Folate biosynthesis in Lacticaseibacillus paracasei
Subsystem of Lactobacillus paracasei strain L9D (Tjmoutinho/Lactobacillus), a genome-scale metabolic model of Lacticaseibacillus paracasei. It holds 4 reactions and 2 genes.
The model file names no subsystems; reactions are grouped by the subsystem or pathway that their identifiers have in BiGG, VMH, KEGG or MetaCyc, so a group may be only a fragment of its pathway.

1. 5,6,7,8-tetrahydrobiopterin:NAD+ oxidoreductase (rxn01313_c), EC 1.5.1.34, 1.6.99.7
   NADH + H+ + Dihydrobiopterin ⇌ NAD + Tetrahydrobiopterin  (cytosol)
   Genes: 1597__SBML_DOT.SBML_DOT__peg_._3161

2. 5,6,7,8-tetrahydrobiopterin:NADP+ oxidoreductase (rxn01314_c), EC 1.5.1.34
   NADPH + H+ + Dihydrobiopterin ⇌ NADP + Tetrahydrobiopterin  (cytosol)
   Genes: 1597__SBML_DOT.SBML_DOT__peg_._3161

3. 7,8-dihydropteroate:L-glutamate ligase (ADP-forming) (rxn01603_c), EC 6.3.2.12, 6.3.2.17
   ATP + L-Glutamate + Dihydropteroate → ADP + Phosphate + H+ + Dihydrofolate  (cytosol)
   Genes: 1597__SBML_DOT.SBML_DOT__peg_._1809 and 1597__SBML_DOT.SBML_DOT__peg_._1809

4. Tetrahydrofolate:L-glutamate gamma-ligase (ADP-forming) (rxn00689_c), EC 6.3.2.17
   ATP + L-Glutamate + Tetrahydrofolate → ADP + Phosphate + H+ + THF-L-glutamate  (cytosol)
   Genes: 1597__SBML_DOT.SBML_DOT__peg_._1809 and 1597__SBML_DOT.SBML_DOT__peg_._1809